Lipopolysaccharide biosynthesis - Rhizobium sp. N731
KEGG pathway rhx00540
Organism: Rhizobium sp. N731 (Prokaryotes > Bacteria > Alphaproteobacteria > Rhizobium)
Derived from the reference map by orthology, which does not show that the pathway is active here.
Class: Metabolism > Glycan biosynthesis and metabolism

[KDO2-lipid A biosynthesis, Raetz pathway, LpxL-LpxM type (module M00060, partly present)]
1. UDP-N-acetyl-alpha-D-glucosamine => UDP-3-O-(3-hydroxytetradecanoyl)-N-acetylglucosamine. (3R)-3-Hydroxytetradecanoyl-[acyl-carrier protein] + UDP-N-acetyl-alpha-D-glucosamine <=> Acyl-carrier protein + UDP-3-O-(3-hydroxytetradecanoyl)-N-acetylglucosamine (R04567, EC 2.3.1.129). Catalysed by UDP-N-acetylglucosamine acyltransferase: lpxA (AMK02_CH01993).
2. UDP-3-O-(3-hydroxytetradecanoyl)-N-acetylglucosamine => UDP-3-O-(3-hydroxytetradecanoyl)-D-glucosamine. UDP-3-O-(3-hydroxytetradecanoyl)-N-acetylglucosamine + H2O <=> UDP-3-O-(3-hydroxytetradecanoyl)-D-glucosamine + Acetate (R04587, EC 3.5.1.108). Catalysed by UDP-3-O-[3-hydroxymyristoyl] N-acetylglucosamine deacetylase: lpxC (AMK02_CH02935).
3. UDP-3-O-(3-hydroxytetradecanoyl)-D-glucosamine => UDP-2,3-bis(3-hydroxytetradecanoyl)glucosamine. UDP-3-O-(3-hydroxytetradecanoyl)-D-glucosamine + (3R)-3-Hydroxytetradecanoyl-[acyl-carrier protein] <=> UDP-2,3-bis(3-hydroxytetradecanoyl)glucosamine + Acyl-carrier protein (R04550, EC 2.3.1.191). Catalysed by UDP-3-O-[3-hydroxymyristoyl] glucosamine N-acyltransferase: lpxD (AMK02_CH01991).
4. UDP-2,3-bis(3-hydroxytetradecanoyl)glucosamine => Lipid X. UDP-2,3-bis(3-hydroxytetradecanoyl)glucosamine + H2O <=> UMP + Lipid X (R04549, EC 3.6.1.54). Catalysed by UDP-2,3-diacylglucosamine hydrolase: AMK02_CH01994.
5. UDP-2,3-bis(3-hydroxytetradecanoyl)glucosamine + Lipid X => Lipid A disaccharide. UDP-2,3-bis(3-hydroxytetradecanoyl)glucosamine + Lipid X <=> UDP + Lipid A disaccharide (R04606, EC 2.4.1.182). Catalysed by lipid-A-disaccharide synthase: lpxB (AMK02_CH01995).
6. Lipid A disaccharide => 2,3,2'3'-Tetrakis(3-hydroxytetradecanoyl)-D-glucosaminyl-1,6-beta-D-glucosamine 1,4'-bisphosphate. ATP + Lipid A disaccharide <=> ADP + 2,3,2'3'-Tetrakis(3-hydroxytetradecanoyl)-D-glucosaminyl-1,6-beta-D-glucosamine 1,4'-bisphosphate (R04657, EC 2.7.1.130). Catalysed by tetraacyldisaccharide 4'-kinase: lpxK (AMK02_CH00885).
7. 2,3,2'3'-Tetrakis(3-hydroxytetradecanoyl)-D-glucosaminyl-1,6-beta-D-glucosamine 1,4'-bisphosphate => 3-Deoxy-D-manno-octulosonyl-lipid IV(A). 2,3,2'3'-Tetrakis(3-hydroxytetradecanoyl)-D-glucosaminyl-1,6-beta-D-glucosamine 1,4'-bisphosphate + CMP-3-deoxy-D-manno-octulosonate <=> 3-Deoxy-D-manno-octulosonyl-lipid IV(A) + CMP (R04658, EC 2.4.99.12). Catalysed by 3-deoxy-D-manno-octulosonic-acid transferase: AMK02_CH00883.
8. 3-Deoxy-D-manno-octulosonyl-lipid IV(A) => KDO2-lipid IVA. 3-Deoxy-D-manno-octulosonyl-lipid IV(A) + CMP-3-deoxy-D-manno-octulosonate <=> KDO2-lipid IVA + CMP (R05074, EC 2.4.99.13). Catalysed by 3-deoxy-D-manno-octulosonic-acid transferase: AMK02_CH00883.
9. KDO2-lipid IVA => Lauroyl-KDO2-lipid IV(A). Dodecanoyl-[acyl-carrier protein] + KDO2-lipid IVA <=> Lauroyl-KDO2-lipid IV(A) + Acyl-carrier protein (R05146, EC 2.3.1.241). Catalysed by Kdo2-lipid IVA lauroyltransferase/acyltransferase: AMK02_CH02547.
10. Lauroyl-KDO2-lipid IV(A) => KDO2-lipid A. Reaction R05075. No gene is listed for this step.

[Further reactions]
* Lipid IVB => Deacyl-lipid IVB. Lipid IVB + H2O <=> Deacyl-lipid IVB + (R)-3-Hydroxymyristic acid (R12198, EC 3.1.1.-). Catalysed by lipid A 3-O-deacylase: AMK02_CH02356.
* 2,3,2'3'-Tetrakis(3-hydroxytetradecanoyl)-D-glucosaminyl-1,6-beta-D-glucosamine 1,4'-bisphosphate => Deacyl-lipid IVA. 2,3,2'3'-Tetrakis(3-hydroxytetradecanoyl)-D-glucosaminyl-1,6-beta-D-glucosamine 1,4'-bisphosphate + H2O <=> Deacyl-lipid IVA + (R)-3-Hydroxymyristic acid (R12199, EC 3.1.1.-). Catalysed by lipid A 3-O-deacylase: AMK02_CH02356.
* Octadecanoyl-[acyl-carrier protein] + H. pylori KDO2-lipid IVA <=> Stearoyl-KDO2-lipid IVA + Acyl-carrier protein (R12193, EC 2.3.1.-). Catalysed by Kdo2-lipid IVA lauroyltransferase/acyltransferase: AMK02_CH02547.
* 3-Deoxy-D-manno-octulosonyl-lipid IV(A) + CMP-3-deoxy-D-manno-octulosonate <=> Di[3-deoxy-D-manno-octulosonyl]-lipid IV(A) + CMP (R06285, EC 2.4.99.13). Catalysed by 3-deoxy-D-manno-octulosonic-acid transferase: AMK02_CH00883.
